One subsystem of Holdemania_0 (cgj-tang/MAMBO_MCMC_run), a genome-scale metabolic model of an organism or community that the file does not name: 8 reactions and 2 genes.
The model file names no subsystems; reactions are grouped by the subsystem or pathway that their identifiers have in BiGG, VMH, KEGG or MetaCyc, so a group may be only a fragment of its pathway.

- S-Adenosyl-L-methionine + Demethylphylloquinone => S-Adenosyl-homocysteine + H+ + Vitamin K1 in the cytosol_0. rxn04674 (EC 2.1.1.163), encoded by kb|g.2177.peg.2584.
- 2-Oxoglutarate + L-Tyrosine <=> L-Glutamate + p-hydroxyphenylpyruvate in the cytosol_0. L-Tyrosine:2-oxoglutarate aminotransferase (EC 2.6.1.1, 2.6.1.5, 2.6.1.57), encoded by kb|g.2177.peg.1149.
- S-Adenosyl-L-methionine + 2-Octaprenyl-6-methoxy-1,4-benzoquinone => S-Adenosyl-homocysteine + H+ + 2-Octaprenyl-3-methyl-6-methoxy-1,4-benzoquinone in the cytosol_0. rxn03397_c0 (EC 2.1.1.201), encoded by kb|g.2177.peg.2584.
- NADPH + O2 + 2-Octaprenyl-3-methyl-6-methoxy-1,4-benzoquinone => H2O + NADP + 2-Octaprenyl-3-methyl-5-hydroxy-6-methoxy-1,4-benzoquinone in the cytosol_0. 2-Octaprenyl-3-methyl-6-methoxy-1,4-benzoquinone ,NADPH2:oxygen (EC 1.14.13.-), encoded by unknown gene.
- S-Adenosyl-L-methionine + 2-Octaprenyl-3-methyl-5-hydroxy-6-methoxy-1,4-benzoquinone => S-Adenosyl-homocysteine + Ubiquinone-8 in the cytosol_0. 3-demethylubiquinone-9 3-o-methyltransferase (EC 2.1.1.64), encoded by unknown gene.
- 4-Hydroxybenzoate + Farnesylfarnesylgeraniol => PPi + 3-Octaprenyl-4-hydroxybenzoate in the cytosol_0. Hydroxybenzoate octaprenyltransferase (EC 2.5.1.-, 2.5.1.39), encoded by unknown gene.
- H+ + 3-Octaprenyl-4-hydroxybenzoate => CO2 + 2-Octaprenylphenol in the cytosol_0. Octaprenyl-hydroxybenzoate decarboxylase (EC 4.1.1.-), encoded by unknown gene.
- S-Adenosyl-L-methionine + 2-Octaprenyl-6-hydroxyphenol => S-Adenosyl-homocysteine + H+ + 2-Octaprenyl-6-methoxyphenol in the cytosol_0. 2-octaprenyl-6-hydroxyphenol methylase (EC 2.1.1.222), encoded by unknown gene.

Subsystem: Ubiquinone and other terpenoid-quinone biosynthesis